# Metabolic pathways - Coxiella burnetii CbuG_Q212 (part 1 of 5)
KEGG pathway cbg01100
Organism: Coxiella burnetii CbuG_Q212 (Prokaryotes > Bacteria > other Gammaproteobacteria > Coxiella)
Genes are placed on KEGG's reference pathway by orthology. The organism may not use every step.
Class: Pathway map

[Fatty acid biosynthesis, elongation (module M00083, complete in this genome)]
(1) Acetyl-[acyl-carrier protein] + Malonyl-[acyl-carrier protein] <=> Acetoacetyl-[acp]. Acetyl-[acyl-carrier protein] + Malonyl-[acyl-carrier protein] <=> Acetoacetyl-[acp] + CO2 + Acyl-carrier protein (R04355, EC 2.3.1.179). Catalysed by 3-oxoacyl-[acyl-carrier-protein] synthase II: CbuG_0303, fabF (CbuG_1516).
(2) Acetoacetyl-[acp] <=> (3R)-3-Hydroxybutanoyl-[acyl-carrier protein]. (3R)-3-Hydroxybutanoyl-[acyl-carrier protein] + NADP+ <=> Acetoacetyl-[acp] + NADPH + H+ (R04533, EC 1.1.1.100). Catalysed by 3-oxoacyl-[acyl-carrier protein] reductase: CbuG_1300, fabG (CbuG_1518).
(3) (3R)-3-Hydroxybutanoyl-[acyl-carrier protein] <=> But-2-enoyl-[acyl-carrier protein]. (3R)-3-Hydroxybutanoyl-[acyl-carrier protein] <=> But-2-enoyl-[acyl-carrier protein] + H2O (R04428, EC 4.2.1.59). Catalysed by 3-hydroxyacyl-[acyl-carrier protein] dehydratase / trans-2-decenoyl-[acyl-carrier protein] isomerase: fabA (CbuG_0305); 3-hydroxyacyl-[acyl-carrier-protein] dehydratase: CbuG_0304, fabZ (CbuG_1389).
(4) But-2-enoyl-[acyl-carrier protein] <=> Butyryl-[acp]. Butyryl-[acp] + NAD+ <=> But-2-enoyl-[acyl-carrier protein] + NADH + H+ (R04429, EC 1.3.1.9). Catalysed by enoyl-[acyl-carrier protein] reductase / trans-2-enoyl-CoA reductase (NAD+): CbuG_1738.
(5) Butyryl-[acp] + Malonyl-[acyl-carrier protein] <=> 3-Oxohexanoyl-[acp]. Butyryl-[acp] + Malonyl-[acyl-carrier protein] <=> 3-Oxohexanoyl-[acp] + CO2 + Acyl-carrier protein (R04952, EC 2.3.1.179). Catalysed by 3-oxoacyl-[acyl-carrier-protein] synthase II: CbuG_0303, fabF.
(6) 3-Oxohexanoyl-[acp] <=> (3R)-3-Hydroxyhexanoyl-[acyl-carrier protein]. (3R)-3-Hydroxyhexanoyl-[acyl-carrier protein] + NADP+ <=> 3-Oxohexanoyl-[acp] + NADPH + H+ (R04953, EC 1.1.1.100). Catalysed by 3-oxoacyl-[acyl-carrier protein] reductase: CbuG_1300, fabG.
(7) (3R)-3-Hydroxyhexanoyl-[acyl-carrier protein] <=> trans-Hex-2-enoyl-[acp]. (3R)-3-Hydroxyhexanoyl-[acyl-carrier protein] <=> trans-Hex-2-enoyl-[acp] + H2O (R04954, EC 4.2.1.59). Catalysed by 3-hydroxyacyl-[acyl-carrier protein] dehydratase / trans-2-decenoyl-[acyl-carrier protein] isomerase: fabA; 3-hydroxyacyl-[acyl-carrier-protein] dehydratase: CbuG_0304, fabZ.
(8) trans-Hex-2-enoyl-[acp] <=> Hexanoyl-[acp]. Hexanoyl-[acp] + NAD+ <=> trans-Hex-2-enoyl-[acp] + NADH + H+ (R04955, EC 1.3.1.9). Catalysed by enoyl-[acyl-carrier protein] reductase / trans-2-enoyl-CoA reductase (NAD+): CbuG_1738.
(9) Hexanoyl-[acp] + Malonyl-[acyl-carrier protein] <=> 3-Oxooctanoyl-[acp]. Hexanoyl-[acp] + Malonyl-[acyl-carrier protein] <=> 3-Oxooctanoyl-[acp] + CO2 + Acyl-carrier protein (R04957, EC 2.3.1.179). Catalysed by 3-oxoacyl-[acyl-carrier-protein] synthase II: CbuG_0303, fabF.
(10) 3-Oxooctanoyl-[acp] <=> (3R)-3-Hydroxyoctanoyl-[acyl-carrier protein]. (3R)-3-Hydroxyoctanoyl-[acyl-carrier protein] + NADP+ <=> 3-Oxooctanoyl-[acp] + NADPH + H+ (R04536, EC 1.1.1.100). Catalysed by 3-oxoacyl-[acyl-carrier protein] reductase: CbuG_1300, fabG.
(11) (3R)-3-Hydroxyoctanoyl-[acyl-carrier protein] <=> trans-Oct-2-enoyl-[acp]. (3R)-3-Hydroxyoctanoyl-[acyl-carrier protein] <=> trans-Oct-2-enoyl-[acp] + H2O (R04537, EC 4.2.1.59). Catalysed by 3-hydroxyacyl-[acyl-carrier protein] dehydratase / trans-2-decenoyl-[acyl-carrier protein] isomerase: fabA; 3-hydroxyacyl-[acyl-carrier-protein] dehydratase: CbuG_0304, fabZ.
(12) trans-Oct-2-enoyl-[acp] <=> Octanoyl-[acp]. Octanoyl-[acp] + NAD+ <=> trans-Oct-2-enoyl-[acp] + NADH + H+ (R04958, EC 1.3.1.9). Catalysed by enoyl-[acyl-carrier protein] reductase / trans-2-enoyl-CoA reductase (NAD+): CbuG_1738.
(13) Octanoyl-[acp] + Malonyl-[acyl-carrier protein] <=> 3-Oxodecanoyl-[acp]. Octanoyl-[acp] + Malonyl-[acyl-carrier protein] <=> 3-Oxodecanoyl-[acp] + CO2 + Acyl-carrier protein (R04960, EC 2.3.1.179). Catalysed by 3-oxoacyl-[acyl-carrier-protein] synthase II: CbuG_0303, fabF.
(14) 3-Oxodecanoyl-[acp] <=> (3R)-3-Hydroxydecanoyl-[acyl-carrier protein]. (3R)-3-Hydroxydecanoyl-[acyl-carrier protein] + NADP+ <=> 3-Oxodecanoyl-[acp] + NADPH (R04534, EC 1.1.1.100). Catalysed by 3-oxoacyl-[acyl-carrier protein] reductase: CbuG_1300, fabG.
(15) (3R)-3-Hydroxydecanoyl-[acyl-carrier protein] <=> trans-Dec-2-enoyl-[acp]. (3R)-3-Hydroxydecanoyl-[acyl-carrier protein] <=> trans-Dec-2-enoyl-[acp] + H2O (R04535, EC 4.2.1.59). Catalysed by 3-hydroxyacyl-[acyl-carrier protein] dehydratase / trans-2-decenoyl-[acyl-carrier protein] isomerase: fabA; 3-hydroxyacyl-[acyl-carrier-protein] dehydratase: CbuG_0304, fabZ.
(16) trans-Dec-2-enoyl-[acp] <=> Decanoyl-[acp]. Decanoyl-[acp] + NAD+ <=> trans-Dec-2-enoyl-[acp] + NADH + H+ (R04961, EC 1.3.1.9). Catalysed by enoyl-[acyl-carrier protein] reductase / trans-2-enoyl-CoA reductase (NAD+): CbuG_1738.
(17) Decanoyl-[acp] + Malonyl-[acyl-carrier protein] <=> 3-Oxododecanoyl-[acp]. Decanoyl-[acp] + Malonyl-[acyl-carrier protein] <=> 3-Oxododecanoyl-[acp] + CO2 + Acyl-carrier protein (R04963, EC 2.3.1.179). Catalysed by 3-oxoacyl-[acyl-carrier-protein] synthase II: CbuG_0303, fabF.
(18) 3-Oxododecanoyl-[acp] <=> (3R)-3-Hydroxydodecanoyl-[acyl-carrier protein]. (3R)-3-Hydroxydodecanoyl-[acyl-carrier protein] + NADP+ <=> 3-Oxododecanoyl-[acp] + NADPH + H+ (R04964, EC 1.1.1.100). Catalysed by 3-oxoacyl-[acyl-carrier protein] reductase: CbuG_1300, fabG.
(19) (3R)-3-Hydroxydodecanoyl-[acyl-carrier protein] <=> trans-Dodec-2-enoyl-[acp]. (3R)-3-Hydroxydodecanoyl-[acyl-carrier protein] <=> trans-Dodec-2-enoyl-[acp] + H2O (R04965, EC 4.2.1.59). Catalysed by 3-hydroxyacyl-[acyl-carrier protein] dehydratase / trans-2-decenoyl-[acyl-carrier protein] isomerase: fabA; 3-hydroxyacyl-[acyl-carrier-protein] dehydratase: CbuG_0304, fabZ.
(20) trans-Dodec-2-enoyl-[acp] <=> Dodecanoyl-[acyl-carrier protein]. Dodecanoyl-[acyl-carrier protein] + NAD+ <=> trans-Dodec-2-enoyl-[acp] + NADH + H+ (R04724, EC 1.3.1.9). Catalysed by enoyl-[acyl-carrier protein] reductase / trans-2-enoyl-CoA reductase (NAD+): CbuG_1738.
(21) Dodecanoyl-[acyl-carrier protein] + Malonyl-[acyl-carrier protein] <=> 3-Oxotetradecanoyl-[acp]. Dodecanoyl-[acyl-carrier protein] + Malonyl-[acyl-carrier protein] <=> 3-Oxotetradecanoyl-[acp] + CO2 + Acyl-carrier protein (R04726, EC 2.3.1.179). Catalysed by 3-oxoacyl-[acyl-carrier-protein] synthase II: CbuG_0303, fabF.
(22) 3-Oxotetradecanoyl-[acp] <=> (3R)-3-Hydroxytetradecanoyl-[acyl-carrier protein]. (3R)-3-Hydroxytetradecanoyl-[acyl-carrier protein] + NADP+ <=> 3-Oxotetradecanoyl-[acp] + NADPH + H+ (R04566, EC 1.1.1.100). Catalysed by 3-oxoacyl-[acyl-carrier protein] reductase: CbuG_1300, fabG.
(23) (3R)-3-Hydroxytetradecanoyl-[acyl-carrier protein] <=> trans-Tetradec-2-enoyl-[acp]. (3R)-3-Hydroxytetradecanoyl-[acyl-carrier protein] <=> trans-Tetradec-2-enoyl-[acp] + H2O (R04568, EC 4.2.1.59). Catalysed by 3-hydroxyacyl-[acyl-carrier protein] dehydratase / trans-2-decenoyl-[acyl-carrier protein] isomerase: fabA; 3-hydroxyacyl-[acyl-carrier-protein] dehydratase: CbuG_0304, fabZ.
(24) trans-Tetradec-2-enoyl-[acp] <=> Tetradecanoyl-[acp]. Tetradecanoyl-[acp] + NAD+ <=> trans-Tetradec-2-enoyl-[acp] + NADH + H+ (R04966, EC 1.3.1.9). Catalysed by enoyl-[acyl-carrier protein] reductase / trans-2-enoyl-CoA reductase (NAD+): CbuG_1738.
(25) Tetradecanoyl-[acp] + Malonyl-[acyl-carrier protein] <=> 3-Oxohexadecanoyl-[acp]. Tetradecanoyl-[acp] + Malonyl-[acyl-carrier protein] <=> 3-Oxohexadecanoyl-[acp] + CO2 + Acyl-carrier protein (R04968, EC 2.3.1.179). Catalysed by 3-oxoacyl-[acyl-carrier-protein] synthase II: CbuG_0303, fabF.
(26) 3-Oxohexadecanoyl-[acp] <=> (3R)-3-Hydroxypalmitoyl-[acyl-carrier protein]. (3R)-3-Hydroxypalmitoyl-[acyl-carrier protein] + NADP+ <=> 3-Oxohexadecanoyl-[acp] + NADPH + H+ (R04543, EC 1.1.1.100). Catalysed by 3-oxoacyl-[acyl-carrier protein] reductase: CbuG_1300, fabG.
(27) (3R)-3-Hydroxypalmitoyl-[acyl-carrier protein] <=> trans-Hexadec-2-enoyl-[acp]. (3R)-3-Hydroxypalmitoyl-[acyl-carrier protein] <=> trans-Hexadec-2-enoyl-[acp] + H2O (R04544, EC 4.2.1.59). Catalysed by 3-hydroxyacyl-[acyl-carrier protein] dehydratase / trans-2-decenoyl-[acyl-carrier protein] isomerase: fabA; 3-hydroxyacyl-[acyl-carrier-protein] dehydratase: CbuG_0304, fabZ.
(28) trans-Hexadec-2-enoyl-[acp] <=> Hexadecanoyl-[acp]. Hexadecanoyl-[acp] + NAD+ <=> trans-Hexadec-2-enoyl-[acp] + NADH + H+ (R04969, EC 1.3.1.9). Catalysed by enoyl-[acyl-carrier protein] reductase / trans-2-enoyl-CoA reductase (NAD+): CbuG_1738.

[Citrate cycle (TCA cycle, Krebs cycle) (module M00009, complete in this genome)]
(1) Acetyl-CoA + Oxaloacetate <=> Citrate. Citrate + CoA <=> Acetyl-CoA + H2O + Oxaloacetate (R00351, EC 2.3.3.1, 2.3.3.5). Catalysed by citrate synthase: gltA (CbuG_0605); 2-methylcitrate synthase: prpC (CbuG_1229).
(2) Citrate <=> Isocitrate. Citrate <=> cis-Aconitate + H2O (R01325, EC 4.2.1.3). Catalysed by aconitate hydratase: acnA (CbuG_0101). Then: Isocitrate <=> cis-Aconitate + H2O (R01900, EC 4.2.1.3). Catalysed by aconitate hydratase: acnA. Alternatively: Citrate <=> Isocitrate (R01324, EC 4.2.1.3). Catalysed by aconitate hydratase: acnA.
(3) Isocitrate <=> 2-Oxoglutarate. Isocitrate + NADP+ <=> Oxalosuccinate + NADPH + H+ (R01899, EC 1.1.1.42). Catalysed by isocitrate dehydrogenase: icd (CbuG_0809). Then: Oxalosuccinate <=> 2-Oxoglutarate + CO2 (R00268, EC 1.1.1.42). Catalysed by isocitrate dehydrogenase: icd. Alternatively: Isocitrate + NADP+ <=> 2-Oxoglutarate + CO2 + NADPH + H+ (R00267, EC 1.1.1.42). Catalysed by isocitrate dehydrogenase: icd.
(4) 2-Oxoglutarate + Enzyme N6-(lipoyl)lysine => [Dihydrolipoyllysine-residue succinyltransferase] S-succinyldihydrolipoyllysine. 2-Oxoglutarate + Thiamin diphosphate <=> 3-Carboxy-1-hydroxypropyl-ThPP + CO2 (R00621, EC 1.2.4.2). Catalysed by 2-oxoglutarate dehydrogenase E1 component: sucA (CbuG_0614). Then: 3-Carboxy-1-hydroxypropyl-ThPP + Enzyme N6-(lipoyl)lysine <=> [Dihydrolipoyllysine-residue succinyltransferase] S-succinyldihydrolipoyllysine + Thiamin diphosphate (R03316, EC 1.2.4.2). Catalysed by 2-oxoglutarate dehydrogenase E1 component: sucA. Alternatively: 2-Oxoglutarate + Enzyme N6-(lipoyl)lysine <=> [Dihydrolipoyllysine-residue succinyltransferase] S-succinyldihydrolipoyllysine + CO2 (R01700, EC 1.2.4.2). Catalysed by 2-oxoglutarate dehydrogenase E1 component: sucA.
(5) [Dihydrolipoyllysine-residue succinyltransferase] S-succinyldihydrolipoyllysine => Succinyl-CoA + Enzyme N6-(dihydrolipoyl)lysine. Succinyl-CoA + Enzyme N6-(dihydrolipoyl)lysine <=> CoA + [Dihydrolipoyllysine-residue succinyltransferase] S-succinyldihydrolipoyllysine (R02570, EC 2.3.1.61). Catalysed by 2-oxoglutarate dehydrogenase E2 component (dihydrolipoamide succinyltransferase): sucB (CbuG_0615).
(6) Enzyme N6-(dihydrolipoyl)lysine <=> Enzyme N6-(lipoyl)lysine. Enzyme N6-(dihydrolipoyl)lysine + NAD+ <=> Enzyme N6-(lipoyl)lysine + NADH + H+ (R07618, EC 1.8.1.4). Catalysed by dihydrolipoyl dehydrogenase: lpdA (CbuG_1549).
(7) Succinyl-CoA <=> Succinate. ATP + Succinate + CoA <=> ADP + Orthophosphate + Succinyl-CoA (R00405, EC 6.2.1.5). Catalysed by succinyl-CoA synthetase alpha subunit: sucD (CbuG_0617); succinyl-CoA synthetase beta subunit: sucC (CbuG_0616).
(8) Succinate <=> Fumarate. Quinone + Succinate <=> Hydroquinone + Fumarate (R02164, EC 1.3.5.1). Catalysed by succinate dehydrogenase flavoprotein subunit: sdhA (CbuG_0612); succinate dehydrogenase iron-sulfur subunit: sdhB (CbuG_0613); succinate dehydrogenase cytochrome b subunit: sdhC (CbuG_0610); succinate dehydrogenase membrane anchor subunit: sdhD (CbuG_0611).
(9) Fumarate <=> (S)-Malate. (S)-Malate <=> Fumarate + H2O (R01082, EC 4.2.1.2). Catalysed by fumarate hydratase, class II: fumC (CbuG_0907).
(10) (S)-Malate <=> Oxaloacetate. (S)-Malate + NAD+ <=> Oxaloacetate + NADH + H+ (R00342, EC 1.1.1.37). Catalysed by malate dehydrogenase: mdh (CbuG_0769).

[Heme biosynthesis, plants and bacteria, glutamate => heme (module M00121, complete in this genome)]
(1) L-Glutamate <=> L-Glutamyl-tRNA(Glu). tRNA(Glu) + L-Glutamate + ATP <=> L-Glutamyl-tRNA(Glu) + Diphosphate + AMP (R05578, EC 6.1.1.17, 6.1.1.24). Catalysed by glutamyl-tRNA synthetase: gltX2 (CbuG_1803); nondiscriminating glutamyl-tRNA synthetase: gltX1 (CbuG_0518).
(2) L-Glutamyl-tRNA(Glu) <=> (S)-4-Amino-5-oxopentanoate. L-Glutamyl-tRNA(Glu) + NADPH + H+ <=> (S)-4-Amino-5-oxopentanoate + tRNA(Glu) + NADP+ (R04109, EC 1.2.1.70). Catalysed by glutamyl-tRNA reductase: hemA (CbuG_1974).
(3) (S)-4-Amino-5-oxopentanoate <=> 5-Aminolevulinate. 5-Aminolevulinate <=> (S)-4-Amino-5-oxopentanoate (R02272, EC 5.4.3.8). Catalysed by glutamate-1-semialdehyde 2,1-aminomutase: hemL (CbuG_0257).
(4) 5-Aminolevulinate <=> Porphobilinogen. 2 5-Aminolevulinate <=> Porphobilinogen + 2 H2O (R00036, EC 4.2.1.24). Catalysed by porphobilinogen synthase: hemB (CbuG_0593).
(5) Porphobilinogen <=> Hydroxymethylbilane. 4 Porphobilinogen + H2O <=> Hydroxymethylbilane + 4 Ammonia (R00084, EC 2.5.1.61). Catalysed by hydroxymethylbilane synthase: hemC (CbuG_2075).
(6) Hydroxymethylbilane <=> Uroporphyrinogen III. Hydroxymethylbilane <=> Uroporphyrinogen III + H2O (R03165, EC 4.2.1.75). Catalysed by uroporphyrinogen-III synthase: hemD (CbuG_2078).
(7) Uroporphyrinogen III <=> Coproporphyrinogen III. Uroporphyrinogen III <=> Coproporphyrinogen III + 4 CO2 (R03197, EC 4.1.1.37). Catalysed by uroporphyrinogen decarboxylase: hemE (CbuG_1732).
(8) Coproporphyrinogen III <=> Protoporphyrinogen IX. Coproporphyrinogen III + Oxygen <=> Protoporphyrinogen IX + 2 CO2 + 2 H2O (R03220, EC 1.3.3.3). Catalysed by coproporphyrinogen III oxidase: hemF (CbuG_0110).
(9) Protoporphyrinogen IX <=> Protoporphyrin. Protoporphyrinogen IX + 3 Acceptor <=> Protoporphyrin + 3 Reduced acceptor (R12605, EC 1.3.99.-). Catalysed by protoporphyrinogen IX oxidase: CbuG_0255.
(10) Protoporphyrin <=> Heme. Protoporphyrin + Fe2+ <=> Heme + 2 H+ (R00310, EC 4.98.1.1). Catalysed by protoporphyrin/coproporphyrin ferrochelatase: hemH (CbuG_1969).

[Leucine degradation, leucine => acetoacetate + acetyl-CoA (module M00036, complete in this genome)]
(1) L-Leucine <=> 4-Methyl-2-oxopentanoate. L-Leucine + 2-Oxoglutarate <=> 4-Methyl-2-oxopentanoate + L-Glutamate (R01090, EC 2.6.1.42). Catalysed by branched-chain amino acid aminotransferase: CbuG_1593.
(2) 4-Methyl-2-oxopentanoate + Enzyme N6-(lipoyl)lysine => [Dihydrolipoyllysine-residue (2-methylpropanoyl)transferase] S-(3-methylbutanoyl)dihydrolipoyllysine. 4-Methyl-2-oxopentanoate + Thiamin diphosphate <=> 3-Methyl-1-hydroxybutyl-ThPP + CO2 (R07601, EC 1.2.4.4). Catalysed by 2-oxoisovalerate dehydrogenase E1 component subunit alpha: CbuG_1364; 2-oxoisovalerate dehydrogenase E1 component subunit beta: CbuG_1365. Then: 3-Methyl-1-hydroxybutyl-ThPP + Enzyme N6-(lipoyl)lysine <=> [Dihydrolipoyllysine-residue (2-methylpropanoyl)transferase] S-(3-methylbutanoyl)dihydrolipoyllysine + Thiamin diphosphate (R07602, EC 1.2.4.4). Catalysed by 2-oxoisovalerate dehydrogenase E1 component subunit alpha: CbuG_1364; 2-oxoisovalerate dehydrogenase E1 component subunit beta: CbuG_1365.
(3) [Dihydrolipoyllysine-residue (2-methylpropanoyl)transferase] S-(3-methylbutanoyl)dihydrolipoyllysine <=> 3-Methylbutanoyl-CoA + Enzyme N6-(dihydrolipoyl)lysine. 3-Methylbutanoyl-CoA + Enzyme N6-(dihydrolipoyl)lysine <=> CoA + [Dihydrolipoyllysine-residue (2-methylpropanoyl)transferase] S-(3-methylbutanoyl)dihydrolipoyllysine (R04097, EC 2.3.1.168). Catalysed by 2-oxoisovalerate dehydrogenase E2 component (dihydrolipoyl transacylase): pdhC (CbuG_1366).
(4) Enzyme N6-(dihydrolipoyl)lysine <=> Enzyme N6-(lipoyl)lysine. Reaction R07618 (lpdA), as in step 6 of module M00009.
(5) From the product of step 3: 3-Methylbutanoyl-CoA <=> 3-Methylcrotonyl-CoA. 3-Methylbutanoyl-CoA + FAD <=> 3-Methylcrotonyl-CoA + FADH2 (R04095, EC 1.3.8.4). Catalysed by isovaleryl-CoA dehydrogenase: CbuG_1032.
(6) 3-Methylcrotonyl-CoA <=> 3-Methylglutaconyl-CoA. ATP + 3-Methylcrotonyl-CoA + HCO3- <=> ADP + Orthophosphate + 3-Methylglutaconyl-CoA (R04138, EC 6.4.1.4). Catalysed by 3-methylcrotonyl-CoA carboxylase alpha subunit: CbuG_1028; 3-methylcrotonyl-CoA carboxylase beta subunit: CbuG_1030.
(7) 3-Methylglutaconyl-CoA <=> (S)-3-Hydroxy-3-methylglutaryl-CoA. (S)-3-Hydroxy-3-methylglutaryl-CoA <=> 3-Methylglutaconyl-CoA + H2O (R02085, EC 4.2.1.18). Catalysed by methylglutaconyl-CoA hydratase: CbuG_1029.
(8) (S)-3-Hydroxy-3-methylglutaryl-CoA <=> Acetoacetate. (S)-3-Hydroxy-3-methylglutaryl-CoA <=> Acetyl-CoA + Acetoacetate (R01360, EC 4.1.3.4). Catalysed by hydroxymethylglutaryl-CoA lyase: leuA (CbuG_1475).

[Deoxyribonucleotide biosynthesis, ADP/GDP/CDP/UDP => dATP/dGTP/dCTP/dUTP (module M00053, complete in this genome)]
(1) ADP <=> dADP. dADP + Thioredoxin disulfide + H2O <=> Thioredoxin + ADP (R02017, EC 1.17.4.1). Catalysed by ribonucleoside-diphosphate reductase alpha chain: nrdA (CbuG_0457); ribonucleoside-diphosphate reductase beta chain: nrdB (CbuG_0456).
(2) dADP <=> dATP. ATP + dADP <=> ADP + dATP (R01137, EC 2.7.4.6). Catalysed by nucleoside-diphosphate kinase: ndk (CbuG_0754).
(3) New starting compound: GDP <=> dGDP. dGDP + Thioredoxin disulfide + H2O <=> GDP + Thioredoxin (R02019, EC 1.17.4.1). Catalysed by ribonucleoside-diphosphate reductase alpha chain: nrdA; ribonucleoside-diphosphate reductase beta chain: nrdB.
(4) dGDP <=> dGTP. ATP + dGDP <=> ADP + dGTP (R01857, EC 2.7.4.6). Catalysed by nucleoside-diphosphate kinase: ndk.
(5) New starting compound: CDP <=> dCDP. dCDP + Thioredoxin disulfide + H2O <=> Thioredoxin + CDP (R02024, EC 1.17.4.1). Catalysed by ribonucleoside-diphosphate reductase alpha chain: nrdA; ribonucleoside-diphosphate reductase beta chain: nrdB.
(6) dCDP <=> dCTP. ATP + dCDP <=> ADP + dCTP (R02326, EC 2.7.4.6). Catalysed by nucleoside-diphosphate kinase: ndk.
(7) New starting compound: UDP <=> dUDP. dUDP + Thioredoxin disulfide + H2O <=> Thioredoxin + UDP (R02018, EC 1.17.4.1). Catalysed by ribonucleoside-diphosphate reductase alpha chain: nrdA; ribonucleoside-diphosphate reductase beta chain: nrdB.
(8) dUDP <=> dUTP. ATP + dUDP <=> ADP + dUTP (R02331, EC 2.7.4.6). Catalysed by nucleoside-diphosphate kinase: ndk.

[Gluconeogenesis, oxaloacetate => fructose-6P (module M00003, complete in this genome)]
(1) Oxaloacetate <=> Phosphoenolpyruvate. ATP + Oxaloacetate <=> ADP + Phosphoenolpyruvate + CO2 (R00341, EC 4.1.1.49). Catalysed by phosphoenolpyruvate carboxykinase (ATP): pckA (CbuG_2094).
(2) Phosphoenolpyruvate <=> 2-Phospho-D-glycerate. 2-Phospho-D-glycerate <=> Phosphoenolpyruvate + H2O (R00658, EC 4.2.1.11). Catalysed by enolase 1/2/3: eno (CbuG_0347).
(3) 2-Phospho-D-glycerate <=> 3-Phospho-D-glycerate (R01518, EC 5.4.2.12). Catalysed by 2,3-bisphosphoglycerate-independent phosphoglycerate mutase: gpmI (CbuG_0475).
(4) 3-Phospho-D-glycerate <=> 3-Phospho-D-glyceroyl phosphate. ATP + 3-Phospho-D-glycerate <=> ADP + 3-Phospho-D-glyceroyl phosphate (R01512, EC 2.7.2.3). Catalysed by phosphoglycerate kinase: pgk (CbuG_0161).
(5) 3-Phospho-D-glyceroyl phosphate <=> D-Glyceraldehyde 3-phosphate. D-Glyceraldehyde 3-phosphate + Orthophosphate + NAD+ <=> 3-Phospho-D-glyceroyl phosphate + NADH + H+ (R01061, EC 1.2.1.12). Catalysed by glyceraldehyde 3-phosphate dehydrogenase (phosphorylating): gap (CbuG_0162).
(6) D-Glyceraldehyde 3-phosphate <=> Glycerone phosphate (R01015, EC 5.3.1.1). Catalysed by triosephosphate isomerase (TIM): tpiA (CbuG_0557).
(7) Glycerone phosphate + D-Glyceraldehyde 3-phosphate <=> D-Fructose 1,6-bisphosphate. D-Fructose 1,6-bisphosphate <=> Glycerone phosphate + D-Glyceraldehyde 3-phosphate (R01068, EC 4.1.2.13). Catalysed by fructose 1,6-bisphosphate aldolase/phosphatase: CbuG_1498; fructose-bisphosphate aldolase, class II: fbaA (CbuG_0156).
(8) D-Fructose 1,6-bisphosphate <=> D-Fructose 6-phosphate. D-Fructose 1,6-bisphosphate + H2O <=> D-Fructose 6-phosphate + Orthophosphate (R00762, EC 3.1.3.11). Catalysed by fructose 1,6-bisphosphate aldolase/phosphatase: CbuG_1498.

[PreQ1 biosynthesis, GTP => 7-Aminomethyl-7-deazaguanine (module M00988, complete in this genome)]
(1) GTP <=> Formamidopyrimidine nucleoside triphosphate. GTP + H2O <=> Formamidopyrimidine nucleoside triphosphate (R00428, EC 3.5.4.16). Catalysed by GTP cyclohydrolase IA: folE (CbuG_1205).
(2) Formamidopyrimidine nucleoside triphosphate <=> 2,5-Diaminopyrimidine nucleoside triphosphate. Formamidopyrimidine nucleoside triphosphate + H2O <=> 2,5-Diaminopyrimidine nucleoside triphosphate + Formate (R05046, EC 3.5.4.16). Catalysed by GTP cyclohydrolase IA: folE.
(3) 2,5-Diaminopyrimidine nucleoside triphosphate <=> 2,5-Diamino-6-(5'-triphosphoryl-3',4'-trihydroxy-2'-oxopentyl)-amino-4-oxopyrimidine (R05048, EC 3.5.4.16). Catalysed by GTP cyclohydrolase IA: folE.
(4) 2,5-Diamino-6-(5'-triphosphoryl-3',4'-trihydroxy-2'-oxopentyl)-amino-4-oxopyrimidine <=> 7,8-Dihydroneopterin 3'-triphosphate. 7,8-Dihydroneopterin 3'-triphosphate + H2O <=> 2,5-Diamino-6-(5'-triphosphoryl-3',4'-trihydroxy-2'-oxopentyl)-amino-4-oxopyrimidine (R04639, EC 3.5.4.16). Catalysed by GTP cyclohydrolase IA: folE.
(5) 7,8-Dihydroneopterin 3'-triphosphate <=> 6-Carboxy-5,6,7,8-tetrahydropterin. 7,8-Dihydroneopterin 3'-triphosphate + H2O <=> 6-Carboxy-5,6,7,8-tetrahydropterin + Acetaldehyde + Triphosphate (R09959, EC 4.1.2.50). Catalysed by 6-pyruvoyltetrahydropterin/6-carboxytetrahydropterin synthase: CbuG_0258.
(6) 6-Carboxy-5,6,7,8-tetrahydropterin <=> 7-Carboxy-7-carbaguanine. 6-Carboxy-5,6,7,8-tetrahydropterin <=> 7-Carboxy-7-carbaguanine + Ammonia (R10002, EC 4.3.99.3). Catalysed by 7-carboxy-7-deazaguanine synthase: queE (CbuG_1924).
(7) 7-Carboxy-7-carbaguanine <=> 7-Cyano-7-carbaguanine. 2 ATP + Ammonia + 7-Carboxy-7-carbaguanine <=> 2 AMP + 2 Diphosphate + 7-Cyano-7-carbaguanine (R09978, EC 6.3.4.20). Catalysed by 7-cyano-7-deazaguanine synthase: queC (CbuG_2084).
(8) 7-Cyano-7-carbaguanine <=> 7-Aminomethyl-7-carbaguanine. 7-Aminomethyl-7-carbaguanine + 2 NADP+ <=> 7-Cyano-7-carbaguanine + 2 NADPH + 2 H+ (R07605, EC 1.7.1.13). Catalysed by 7-cyano-7-deazaguanine reductase: queF (CbuG_1864).

[Shikimate pathway, phosphoenolpyruvate + erythrose-4P => chorismate (module M00022, complete in this genome)]
(1) Phosphoenolpyruvate + D-Erythrose 4-phosphate <=> 2-Dehydro-3-deoxy-D-arabino-heptonate 7-phosphate. Phosphoenolpyruvate + D-Erythrose 4-phosphate + H2O <=> 2-Dehydro-3-deoxy-D-arabino-heptonate 7-phosphate + Orthophosphate (R01826, EC 2.5.1.54). Catalysed by 3-deoxy-7-phosphoheptulonate synthase: CbuG_1023.
(2) 2-Dehydro-3-deoxy-D-arabino-heptonate 7-phosphate <=> 3-Dehydroquinate. 2-Dehydro-3-deoxy-D-arabino-heptonate 7-phosphate <=> 3-Dehydroquinate + Orthophosphate (R03083, EC 4.2.3.4). Catalysed by 3-dehydroquinate synthase: aroB (CbuG_0267).
(3) 3-Dehydroquinate <=> 3-Dehydroshikimate. 3-Dehydroquinate <=> 3-Dehydroshikimate + H2O (R03084, EC 4.2.1.10). Catalysed by 3-dehydroquinate dehydratase I: aroD (CbuG_2076).
(4) 3-Dehydroshikimate <=> Shikimate. Shikimate + NADP+ <=> 3-Dehydroshikimate + NADPH + H+ (R02413, EC 1.1.1.25). Catalysed by shikimate dehydrogenase: aroE (CbuG_0279).
(5) Shikimate <=> Shikimate 3-phosphate. ATP + Shikimate <=> ADP + Shikimate 3-phosphate (R02412, EC 2.7.1.71). Catalysed by shikimate kinase: aroK (CbuG_0266).
(6) Shikimate 3-phosphate <=> 5-O-(1-Carboxyvinyl)-3-phosphoshikimate. Phosphoenolpyruvate + Shikimate 3-phosphate <=> Orthophosphate + 5-O-(1-Carboxyvinyl)-3-phosphoshikimate (R03460, EC 2.5.1.19). Catalysed by 3-phosphoshikimate 1-carboxyvinyltransferase: aroA (CbuG_1468).
(7) 5-O-(1-Carboxyvinyl)-3-phosphoshikimate <=> Chorismate. 5-O-(1-Carboxyvinyl)-3-phosphoshikimate <=> Chorismate + Orthophosphate (R01714, EC 4.2.3.5). Catalysed by chorismate synthase: aroC (CbuG_1128).

[UDP-MurNAc biosynthesis, Fru-6P => UDP-MurNAc (module M00995, complete in this genome)]
(1) D-Fructose 6-phosphate <=> D-Glucosamine 6-phosphate. L-Glutamine + D-Fructose 6-phosphate <=> L-Glutamate + D-Glucosamine 6-phosphate (R00768, EC 2.6.1.16). Catalysed by glutamine---fructose-6-phosphate transaminase (isomerizing): glmS (CbuG_0167).
(2) D-Glucosamine 6-phosphate <=> alpha-D-Glucosamine 1-phosphate. alpha-D-Glucosamine 1-phosphate <=> D-Glucosamine 6-phosphate (R02060, EC 5.4.2.10). Catalysed by phosphoglucosamine mutase: glmM (CbuG_0661).
(3) alpha-D-Glucosamine 1-phosphate <=> N-Acetyl-alpha-D-glucosamine 1-phosphate. Acetyl-CoA + alpha-D-Glucosamine 1-phosphate <=> CoA + N-Acetyl-alpha-D-glucosamine 1-phosphate (R05332, EC 2.3.1.157). Catalysed by bifunctional UDP-N-acetylglucosamine pyrophosphorylase / glucosamine-1-phosphate N-acetyltransferase: glmU (CbuG_0058).
(4) N-Acetyl-alpha-D-glucosamine 1-phosphate <=> UDP-N-acetyl-alpha-D-glucosamine. UTP + N-Acetyl-alpha-D-glucosamine 1-phosphate <=> Diphosphate + UDP-N-acetyl-alpha-D-glucosamine (R00416, EC 2.7.7.23). Catalysed by bifunctional UDP-N-acetylglucosamine pyrophosphorylase / glucosamine-1-phosphate N-acetyltransferase: glmU.
(5) UDP-N-acetyl-alpha-D-glucosamine <=> UDP-N-acetyl-3-(1-carboxyvinyl)-D-glucosamine. Phosphoenolpyruvate + UDP-N-acetyl-alpha-D-glucosamine <=> UDP-N-acetyl-3-(1-carboxyvinyl)-D-glucosamine + Orthophosphate (R00660, EC 2.5.1.7). Catalysed by UDP-N-acetylglucosamine 1-carboxyvinyltransferase: murA (CbuG_1252).
(6) UDP-N-acetyl-3-(1-carboxyvinyl)-D-glucosamine <=> UDP-N-acetylmuramate. UDP-N-acetylmuramate + NAD+ <=> UDP-N-acetyl-3-(1-carboxyvinyl)-D-glucosamine + NADH + H+ (R03191, EC 1.3.1.98). Catalysed by UDP-N-acetylmuramate dehydrogenase: murB (CbuG_1879). Alternatively: UDP-N-acetylmuramate + NADP+ <=> UDP-N-acetyl-3-(1-carboxyvinyl)-D-glucosamine + NADPH + H+ (R03192, EC 1.3.1.98). Catalysed by UDP-N-acetylmuramate dehydrogenase: murB.

[Methylcitrate cycle (module M00982, complete in this genome)]
(1) Oxaloacetate + Propanoyl-CoA <=> 2-Methylcitrate. 2-Methylcitrate + CoA <=> Propanoyl-CoA + Oxaloacetate + H2O (R00931, EC 2.3.3.5). Catalysed by 2-methylcitrate synthase: prpC.
(2) 2-Methylcitrate <=> 2-Methyl-trans-aconitate. Reaction R11263. No gene is listed for this step.
(3) 2-Methyl-trans-aconitate <=> (Z)-But-2-ene-1,2,3-tricarboxylate. Reaction R11264. No gene is listed for this step.
  Alternative to steps 2-3: 2-Methylcitrate <=> (Z)-But-2-ene-1,2,3-tricarboxylate. 2-Methylcitrate <=> (Z)-But-2-ene-1,2,3-tricarboxylate + H2O (R04424, EC 4.2.1.79). Catalysed by 2-methylcitrate dehydratase: prpD (CbuG_1092).
(4) (Z)-But-2-ene-1,2,3-tricarboxylate <=> (2S,3R)-3-Hydroxybutane-1,2,3-tricarboxylate. (2S,3R)-3-Hydroxybutane-1,2,3-tricarboxylate <=> (Z)-But-2-ene-1,2,3-tricarboxylate + H2O (R04425, EC 4.2.1.99). Catalysed by aconitate hydratase A / 2-methylisocitrate dehydratase: acnA.
(5) (2S,3R)-3-Hydroxybutane-1,2,3-tricarboxylate <=> Succinate. (2S,3R)-3-Hydroxybutane-1,2,3-tricarboxylate <=> Pyruvate + Succinate (R00409, EC 4.1.3.30). Catalysed by methylisocitrate lyase: prpB (CbuG_1230).
(6) Succinate <=> Fumarate. Reaction R02164 (sdhA, sdhB, sdhC, sdhD), as in step 8 of module M00009.
(7) Fumarate <=> (S)-Malate. Reaction R01082 (fumC), as in step 9 of module M00009.
(8) (S)-Malate <=> Oxaloacetate. Reaction R00342 (mdh), as in step 10 of module M00009.

[Pyrimidine deoxyribonucleotide biosynthesis, UDP => dTTP (module M00938, complete in this genome)]
(1) UDP <=> dUDP. Reaction R02018 (nrdA, nrdB), as in step 7 of module M00053.
(2) dUDP <=> dUTP. Reaction R02331 (ndk), as in step 8 of module M00053.
(3) dUTP <=> dUMP. dUTP + H2O <=> dUMP + Diphosphate (R02100, EC 3.6.1.23). Catalysed by dUTP diphosphatase: dut (CbuG_1712).
(4) dUMP <=> dTMP. dUMP + 5,10-Methylenetetrahydrofolate <=> Dihydrofolate + dTMP (R02101, EC 2.1.1.45). Catalysed by thymidylate synthase: thyA (CbuG_0464).
(5) dTMP <=> dTDP. ATP + dTMP <=> ADP + dTDP (R02094, EC 2.7.4.9). Catalysed by dTMP kinase: tmk (CbuG_1514).
(6) dTDP <=> dTTP. ATP + dTDP <=> ADP + dTTP (R02093, EC 2.7.4.6). Catalysed by nucleoside-diphosphate kinase: ndk.

[Guanine ribonucleotide biosynthesis, IMP => GDP,GTP (module M00050, complete in this genome)]
(1) IMP <=> Xanthosine 5'-phosphate. IMP + NAD+ + H2O <=> Xanthosine 5'-phosphate + NADH + H+ (R01130, EC 1.1.1.205). Catalysed by IMP dehydrogenase: guaB (CbuG_0666).
(2) Xanthosine 5'-phosphate <=> GMP. ATP + Xanthosine 5'-phosphate + Ammonia <=> AMP + Diphosphate + GMP (R01230, EC 6.3.5.2). Catalysed by GMP synthase (glutamine-hydrolysing): guaA (CbuG_0667), CbuG_1232. Alternatively: ATP + Xanthosine 5'-phosphate + L-Glutamine + H2O <=> AMP + Diphosphate + GMP + L-Glutamate (R01231, EC 6.3.5.2). Catalysed by GMP synthase (glutamine-hydrolysing): guaA, CbuG_1232.
(3) GMP <=> GDP. ATP + GMP <=> ADP + GDP (R00332, EC 2.7.4.8). Catalysed by guanylate kinase: gmk (CbuG_1704).
(4) GDP <=> GTP. ATP + GDP <=> ADP + GTP (R00330, EC 2.7.4.6). Catalysed by nucleoside-diphosphate kinase: ndk.

[Pyrimidine ribonucleotide biosynthesis, UMP => UDP/UTP,CDP/CTP (module M00052, complete in this genome)]
(1) UMP <=> UDP. ATP + UMP <=> ADP + UDP (R00158, EC 2.7.4.22). Catalysed by uridylate kinase: pyrH (CbuG_0627).
(2) UDP <=> UTP. ATP + UDP <=> ADP + UTP (R00156, EC 2.7.4.6). Catalysed by nucleoside-diphosphate kinase: ndk.
(3) UTP <=> CTP. ATP + UTP + Ammonia <=> ADP + Orthophosphate + CTP (R00571, EC 6.3.4.2). Catalysed by CTP synthase: pyrG (CbuG_0340). Alternatively: ATP + UTP + L-Glutamine + H2O <=> ADP + Orthophosphate + CTP + L-Glutamate (R00573, EC 6.3.4.2). Catalysed by CTP synthase: pyrG.
(4) CTP <=> CDP. ATP + CDP <=> ADP + CTP (R00570, EC 2.7.4.6). Catalysed by nucleoside-diphosphate kinase: ndk.

[NAD biosynthesis, aspartate => quinolinate => NAD (module M00115, complete in this genome)]
(1) L-Aspartate <=> Iminoaspartate. L-Aspartate + Oxygen <=> Iminoaspartate + Hydrogen peroxide (R00481, EC 1.4.3.16). Catalysed by L-aspartate oxidase: nadB (CbuG_1911).
(2) Iminoaspartate <=> Quinolinate. Quinolinate + 2 H2O + Orthophosphate <=> Iminoaspartate + Glycerone phosphate (R04292, EC 2.5.1.72). Catalysed by quinolinate synthase: nadA (CbuG_1410).
(3) Quinolinate <=> Nicotinate D-ribonucleotide. Nicotinate D-ribonucleotide + Diphosphate + CO2 <=> Quinolinate + 5-Phospho-alpha-D-ribose 1-diphosphate (R03348, EC 2.4.2.19). Catalysed by nicotinate-nucleotide pyrophosphorylase (carboxylating): madC (CbuG_1918).
(4) Nicotinate D-ribonucleotide <=> Deamino-NAD+. ATP + Nicotinate D-ribonucleotide <=> Diphosphate + Deamino-NAD+ (R03005, EC 2.7.7.18). Catalysed by nicotinate-nucleotide adenylyltransferase: nadD (CbuG_1441).
(5) Deamino-NAD+ <=> NAD+. ATP + Deamino-NAD+ + L-Glutamine + H2O <=> AMP + Diphosphate + NAD+ + L-Glutamate (R00257, EC 6.3.5.1). Catalysed by NAD+ synthase (glutamine-hydrolysing): nadE (CbuG_1143).

[Pentose phosphate pathway, non-oxidative phase, fructose-6P => ribose-5P (module M00007, complete in this genome)]
(1) D-Fructose 6-phosphate + D-Glyceraldehyde 3-phosphate <=> D-Erythrose 4-phosphate + D-Xylulose 5-phosphate (R01067, EC 2.2.1.1). Catalysed by transketolase: tkt (CbuG_0163).
